A KEGG organism pathway
Organism: Sporosarcina sp. Te-1 (Prokaryotes > Bacteria > Bacilli > Sporosarcina)
Derived from the reference map by orthology, which does not show that the pathway is active here.

Genes
- nth (J3U78_04830): endonuclease III [K10773; EC 3.2.2.-, 4.2.99.18]
- J3U78_18370: uracil-DNA glycosylase [K03648; EC 3.2.2.27]
- mutY (J3U78_09160): A/G-specific adenine glycosylase [K03575; EC 3.2.2.31]
- J3U78_12300: DNA-3-methyladenine glycosylase [K03652; EC 3.2.2.21]
- mutM (J3U78_00845): bifunctional DNA-formamidopyrimidine glycosylase/DNA-(apurinic or apyrimidinic site) lyase [K10563; EC 3.2.2.23, 4.2.99.18]
- J3U78_14090: DNA-3-methyladenine glycosylase 2 family protein [K01247; EC 3.2.2.21]
- J3U78_12325: uracil-DNA glycosylase [K21929; EC 3.2.2.27]
- J3U78_17210: uracil-DNA glycosylase [K21929; EC 3.2.2.27]
- xth (J3U78_05265): exodeoxyribonuclease III [K01142; EC 3.1.11.2]
- J3U78_02140: deoxyribonuclease IV [K01151; EC 3.1.21.2]
- polA (J3U78_00840): DNA polymerase I [K02335; EC 2.7.7.7]
- recJ (J3U78_01735): single-stranded-DNA-specific exonuclease RecJ [K07462; EC 3.1.-.-]
- ligA (J3U78_09970): NAD-dependent DNA ligase LigA [K01972; EC 6.5.1.2]

Name of this pathway: Base excision repair - Sporosarcina sp. Te-1
KEGG pathway spoo03410
Class: Genetic Information Processing > Replication and repair
